Tyrosine, Tryptophan, and Phenylalanine Metabolism in an organism or community that the file does not name
Subsystem of NP_bin_15_pep (JianfengLiu1/Biohydrogen_GEMs_iMeta), a genome-scale metabolic model of an organism or community that the file does not name. It holds 21 reactions and 23 genes.
The model file names no subsystems; reactions are grouped by the subsystem or pathway that their identifiers have in BiGG, VMH, KEGG or MetaCyc, so a group may be only a fragment of its pathway.

reaction | equation | compartment | EC | gene rule | PMID
3-deoxy-D-arabino-heptulosonate 7-phosphate synthetase | D-Erythrose 4-phosphate + H2O + Phosphoenolpyruvate -> 2-Dehydro-3-deoxy-D-arabino-heptonate 7-phosphate + Phosphate | cytosol | 2.5.1.54 | NP_bin_15_GM000916 or NP_bin_15_GM001846 | -
3-dehydroquinate synthase | 2-Dehydro-3-deoxy-D-arabino-heptonate 7-phosphate -> 3-Dehydroquinate + Phosphate | cytosol | 4.2.3.4 | NP_bin_15_GM000917 | -
3-dehydroquinate dehydratase, irreversible | 3-Dehydroquinate -> 3-Dehydroshikimate + H2O | cytosol | 4.2.1.10 | NP_bin_15_GM001420 | -
Shikimate dehydrogenase | 3-Dehydroshikimate + H+ + NADPH <-> NADP+ + Shikimate | cytosol | 1.1.1.25, 1.1.1.282 | NP_bin_15_GM000915 | -
Shikimate kinase | ATP + Shikimate -> ADP + H+ + Shikimate 5-phosphate | cytosol | 2.7.1.71 | NP_bin_15_GM000149 | -
3-phosphoshikimate 1-carboxyvinyltransferase | Phosphoenolpyruvate + Shikimate 5-phosphate <-> 5-O-(1-Carboxyvinyl)-3-phosphoshikimate + Phosphate | cytosol | 2.5.1.19 | NP_bin_15_GM000918 | -
Chorismate synthase | 5-O-(1-Carboxyvinyl)-3-phosphoshikimate -> Chorismate + Phosphate | cytosol | 4.2.3.5 | NP_bin_15_GM000919 | -
Anthranilate synthase | Chorismate + L-Glutamine -> Anthranilate + L-Glutamate + H+ + Pyruvate | cytosol | 4.1.3.27 | NP_bin_15_GM001308 or NP_bin_15_GM001309 or (NP_bin_15_GM001308 and NP_bin_15_GM001309) | -
Anthranilate phosphoribosyltransferase | Anthranilate + 5-Phospho-alpha-D-ribose 1-diphosphate -> Diphosphate + N-(5-Phospho-D-ribosyl)anthranilate | cytosol | 2.4.2.18 | NP_bin_15_GM001308 or NP_bin_15_GM001313 | -
Phosphoribosylanthranilate isomerase (irreversible) | N-(5-Phospho-D-ribosyl)anthranilate -> 1-(2-Carboxyphenylamino)-1-deoxy-D-ribulose 5-phosphate | cytosol | 5.3.1.24 | NP_bin_15_GM001672 | -
Indole-3-glycerol-phosphate synthase | 1-(2-Carboxyphenylamino)-1-deoxy-D-ribulose 5-phosphate + H+ -> C'-(3-Indolyl)-glycerol 3-phosphate + CO2 + H2O | cytosol | 4.1.1.48 | NP_bin_15_GM001312 | -
Tryptophan synthase (indoleglycerol phosphate) | C'-(3-Indolyl)-glycerol 3-phosphate + L-Serine -> Glyceraldehyde 3-phosphate + H2O + L-Tryptophan | cytosol | 4.2.1.20 | NP_bin_15_GM001311 or NP_bin_15_GM001545 or (NP_bin_15_GM001310 and NP_bin_15_GM001311) | -
Tryptophan synthase (indoleglycerol phosphate) | C'-(3-Indolyl)-glycerol 3-phosphate -> Glyceraldehyde 3-phosphate + Indole | cytosol | 4.1.2.8, 4.2.1.20 | NP_bin_15_GM001310 or NP_bin_15_GM001311 | -
Tryptophan synthase (indole) | Indole + L-Serine -> H2O + L-Tryptophan | cytosol | 4.2.1.122, 4.2.1.20 | NP_bin_15_GM001311 or NP_bin_15_GM001545 | -
Phenylalanine transaminase | 2-Oxoglutarate + L-Phenylalanine <-> L-Glutamate + Phenylpyruvate | cytosol | 2.6.1.1, 2.6.1.5, 2.6.1.57, 2.6.1.9 | NP_bin_15_GM001326 or NP_bin_15_GM001329 or NP_bin_15_GM001606 or NP_bin_15_GM001708 | -
Tyrosine transaminase | 2-Oxoglutarate + L-Tyrosine <-> 3-(4-Hydroxyphenyl)pyruvate + L-Glutamate | cytosol | 2.6.1.1, 2.6.1.5, 2.6.1.57, 2.6.1.9 | NP_bin_15_GM001326 or NP_bin_15_GM001329 or NP_bin_15_GM001606 or NP_bin_15_GM001708 | -
Tyrosine transaminase  irreversible | 3-(4-Hydroxyphenyl)pyruvate + L-Glutamate -> 2-Oxoglutarate + L-Tyrosine | cytosol | 2.6.1.1, 2.6.1.5, 2.6.1.57, 2.6.1.9 | NP_bin_15_GM001326 | -
Chorismate mutase | Chorismate -> Prephenate | cytosol | 5.4.99.5 | NP_bin_15_GM000916 or NP_bin_15_GM000920 or NP_bin_15_GM001722 | -
Prephenate dehydrogenase | NAD+ + Prephenate -> 3-(4-Hydroxyphenyl)pyruvate + CO2 + NADH | cytosol | 1.3.1.12 | NP_bin_15_GM000914 | -
Prephenate dehydrogenase  NADP | NADP+ + Prephenate -> 3-(4-Hydroxyphenyl)pyruvate + CO2 + NADPH | cytosol | 1.3.1.13 | NP_bin_15_GM000914 | -
Prephenate dehydratase | H+ + Prephenate -> CO2 + H2O + Phenylpyruvate | cytosol | 4.2.1.51, 4.2.1.91 | NP_bin_15_GM000920 | -